# Metabolic pathways - Streptomyces sp. RPA4-5 (part 7 of 8)
KEGG pathway srpa01100
Organism: Streptomyces sp. RPA4-5 (Prokaryotes > Bacteria > Actinomycetota > Streptomyces)
Genes are placed on KEGG's reference pathway by orthology. The organism may not use every step.
Only part of this genome's gene assignments is listed here.

[Further reactions]
  Thiamin diphosphate <=> Thiamin monophosphate. Thiamin diphosphate + H2O <=> Thiamin monophosphate + Orthophosphate (R00615, EC 3.6.1.-). Catalysed by ribosome biogenesis GTPase / thiamine phosphate phosphatase: rsgA.
  Thiamin diphosphate <=> Thiamin triphosphate. Thiamin diphosphate + ADP <=> Thiamin triphosphate + AMP (R11319, EC 2.7.4.3). Catalysed by adenylate kinase: HEP86_18140.
  1-Phosphatidyl-D-myo-inositol <=> Inositol 1-phosphate. 1-Phosphatidyl-D-myo-inositol + H2O <=> Inositol 1-phosphate + 1,2-Diacyl-sn-glycerol (R03332, EC 3.1.4.3, 4.6.1.13). Catalysed by phospholipase C: HEP86_18755, HEP86_28375, HEP86_31565; 1-phosphatidylinositol phosphodiesterase: HEP86_34335.
  Inositol 1-phosphate <=> myo-Inositol. Inositol 1-phosphate + H2O <=> myo-Inositol + Orthophosphate (R01185, EC 3.1.3.25). Catalysed by myo-inositol-1(or 4)-monophosphatase: HEP86_02930, HEP86_30010, HEP86_31250, HEP86_34935.
  myo-Inositol <=> 2,4,6/3,5-Pentahydroxycyclohexanone. myo-Inositol + NAD+ <=> 2,4,6/3,5-Pentahydroxycyclohexanone + NADH + H+ (R01183, EC 1.1.1.18). Catalysed by myo-inositol 2-dehydrogenase / D-chiro-inositol 1-dehydrogenase: HEP86_15105, HEP86_15130.
  2,4,6/3,5-Pentahydroxycyclohexanone <=> 3D-3,5/4-Trihydroxycyclohexane-1,2-dione. 2,4,6/3,5-Pentahydroxycyclohexanone <=> 3D-3,5/4-Trihydroxycyclohexane-1,2-dione + H2O (R02782, EC 4.2.1.44). Catalysed by inosose dehydratase: HEP86_15100.
  3D-3,5/4-Trihydroxycyclohexane-1,2-dione <=> 5-Deoxy-D-glucuronate. 3D-3,5/4-Trihydroxycyclohexane-1,2-dione + H2O <=> 5-Deoxy-D-glucuronate (R08603, EC 3.7.1.22). Catalysed by 3D-(3,5/4)-trihydroxycyclohexane-1,2-dione acylhydrolase (decyclizing): iolD (HEP86_15080).
  5-Deoxy-D-glucuronate <=> 2-Deoxy-5-keto-D-gluconic acid (R08503, EC 5.3.1.30). Catalysed by 5-deoxy-glucuronate isomerase: iolB (HEP86_15085).
  Menaquinone <=> Menaquinol. Menaquinone + H+ + NADH <=> Menaquinol + NAD+ (R02964, EC 1.6.5.2). Catalysed by NAD(P)H dehydrogenase (quinone): HEP86_21630; NAD(P)H dehydrogenase (quinone): HEP86_00960, HEP86_12750, wrbA (HEP86_23095), HEP86_28805; NAD(P)H dehydrogenase (quinone): HEP86_18490, HEP86_32355.
  4-Hydroxybenzoate <=> 3,4-Dihydroxybenzoate. 4-Hydroxybenzoate + Oxygen + NADPH + H+ <=> 3,4-Dihydroxybenzoate + NADP+ + H2O (R01298, EC 1.14.13.2). Catalysed by p-hydroxybenzoate 3-monooxygenase: HEP86_05855, HEP86_07185, HEP86_31450.
  2-Polyprenyl-6-methoxy-1,4-benzoquinone <=> 2-Polyprenyl-3-methyl-6-methoxy-1,4-benzoquinone. 2-Polyprenyl-6-methoxy-1,4-benzoquinone + S-Adenosyl-L-methionine <=> 2-Polyprenyl-3-methyl-6-methoxy-1,4-benzoquinone + S-Adenosyl-L-homocysteine (R08774). Catalysed by demethylmenaquinone methyltransferase / 2-methoxy-6-polyprenyl-1,4-benzoquinol methylase: HEP86_18635.
  Links Ubiquinol and Ubiquinone. 2 Ubiquinol + Oxygen + 4 H+ <=> 2 Ubiquinone + 2 H2O + 4 H+ (R11325, EC 7.1.1.7). Catalysed by cytochrome bd ubiquinol oxidase subunit I: HEP86_00855, HEP86_21005; cytochrome bd ubiquinol oxidase subunit II: HEP86_00850, cydB (HEP86_21010).
  L-Homocysteine <=> L-Methionine. S-Methyl-L-methionine + L-Homocysteine <=> 2 L-Methionine (R11063, EC 2.1.1.10). Catalysed by homocysteine S-methyltransferase: mmuM (HEP86_34585).
  meso-2,6-Diaminoheptanedioate <=> UDP-N-acetylmuramoyl-L-alanyl-gamma-D-glutamyl-meso-2,6-diaminopimelate. ATP + UDP-N-acetylmuramoyl-L-alanyl-D-glutamate + meso-2,6-Diaminoheptanedioate <=> ADP + Orthophosphate + UDP-N-acetylmuramoyl-L-alanyl-gamma-D-glutamyl-meso-2,6-diaminopimelate (R02788, EC 6.3.2.13). Catalysed by UDP-N-acetylmuramoyl-L-alanyl-D-glutamate--2,6-diaminopimelate ligase: HEP86_11635.
  UDP-N-acetylmuramoyl-L-alanyl-gamma-D-glutamyl-meso-2,6-diaminopimelate <=> UDP-N-acetylmuramoyl-L-alanyl-D-glutamyl-6-carboxy-L-lysyl-D-alanyl-D-alanine. ATP + UDP-N-acetylmuramoyl-L-alanyl-gamma-D-glutamyl-meso-2,6-diaminopimelate + D-Alanyl-D-alanine <=> ADP + Orthophosphate + UDP-N-acetylmuramoyl-L-alanyl-D-glutamyl-6-carboxy-L-lysyl-D-alanyl-D-alanine (R04617, EC 6.3.2.10). Catalysed by UDP-N-acetylmuramoyl-tripeptide--D-alanyl-D-alanine ligase: HEP86_11630.
  UDP-N-acetylmuramoyl-L-alanyl-D-glutamyl-6-carboxy-L-lysyl-D-alanyl-D-alanine <=> Undecaprenyl-diphospho-N-acetylmuramoyl-L-alanyl-D-glutamyl-meso-2,6-diaminopimeloyl-D-alanyl-D-alanine. UDP-N-acetylmuramoyl-L-alanyl-D-glutamyl-6-carboxy-L-lysyl-D-alanyl-D-alanine + di-trans,poly-cis-Undecaprenyl phosphate <=> UMP + Undecaprenyl-diphospho-N-acetylmuramoyl-L-alanyl-D-glutamyl-meso-2,6-diaminopimeloyl-D-alanyl-D-alanine (R05630, EC 2.7.8.13). Catalysed by phospho-N-acetylmuramoyl-pentapeptide-transferase: HEP86_11625.
  Undecaprenyl-diphospho-N-acetylmuramoyl-L-alanyl-D-glutamyl-meso-2,6-diaminopimeloyl-D-alanyl-D-alanine <=> Undecaprenyl-diphospho-N-acetylmuramoyl-(N-acetylglucosamine)-L-alanyl-D-glutamyl-meso-2,6-diaminopimeloyl-D-alanyl-D-alanine. Undecaprenyl-diphospho-N-acetylmuramoyl-L-alanyl-D-glutamyl-meso-2,6-diaminopimeloyl-D-alanyl-D-alanine + UDP-N-acetyl-alpha-D-glucosamine <=> Undecaprenyl-diphospho-N-acetylmuramoyl-(N-acetylglucosamine)-L-alanyl-D-glutamyl-meso-2,6-diaminopimeloyl-D-alanyl-D-alanine + UDP (R05032, EC 2.4.1.227). Catalysed by UDP-N-acetylglucosamine--N-acetylmuramyl-(pentapeptide) pyrophosphoryl-undecaprenol N-acetylglucosamine transferase: HEP86_01570, HEP86_27840.
  Sucrose <=> D-Glucose + D-Fructose. Sucrose + H2O <=> D-Fructose + D-Glucose (R00801, EC 3.2.1.20). Catalysed by alpha-glucosidase: HEP86_00740, HEP86_12425, HEP86_12445, HEP86_31315.
  UDP-glucose <=> alpha,alpha'-Trehalose 6-phosphate. UDP-glucose + alpha-D-Glucose 6-phosphate <=> UDP + alpha,alpha'-Trehalose 6-phosphate (R02737, EC 2.4.1.15). Catalysed by trehalose 6-phosphate synthase: HEP86_24235.
  alpha,alpha'-Trehalose 6-phosphate <=> alpha,alpha-Trehalose. alpha,alpha'-Trehalose 6-phosphate + H2O <=> alpha,alpha-Trehalose + Orthophosphate (R02778, EC 3.1.3.12). Catalysed by trehalose 6-phosphate phosphatase: otsB (HEP86_24230).
  Cellobiose <=> D-Glucose. Cellobiose + H2O <=> 2 D-Glucose (R00306, EC 3.2.1.21). Catalysed by beta-glucosidase: HEP86_14100.
  Cellulose <=> Cellodextrin. Cellulose + H2O <=> Cellulose + Cellodextrin (R11307, EC 3.2.1.4). Catalysed by endoglucanase: HEP86_15585, HEP86_38850.
  Cellodextrin <=> Cellobiose. Cellodextrin + (n-2) H2O <=> (n-2) D-Glucose + Cellobiose (R02887, EC 3.2.1.21). Catalysed by beta-glucosidase: HEP86_14100.
  Cellodextrin <=> Cellobiose (R11308, EC 3.2.1.4). Catalysed by endoglucanase: HEP86_15585, HEP86_38850.
  beta-D-Glucoside <=> D-Glucose. beta-D-Glucoside + H2O <=> D-Glucose + ROH (R03527, EC 3.2.1.21). Catalysed by beta-glucosidase: HEP86_14100.
  D-Glucuronolactone <=> D-Glucarate. D-Glucuronolactone + NAD+ + 2 H2O <=> D-Glucarate + NADH + H+ (R02957, EC 1.2.1.3). Catalysed by aldehyde dehydrogenase (NAD+): HEP86_09675, HEP86_12950, HEP86_23075, HEP86_25575.
  D-Glucarate <=> 5-Dehydro-4-deoxy-D-glucarate. D-Glucarate <=> 5-Dehydro-4-deoxy-D-glucarate + H2O (R02752, EC 4.2.1.40). Catalysed by glucarate dehydratase: HEP86_14180.
  5-Dehydro-4-deoxy-D-glucarate <=> 2,5-Dioxopentanoate. 5-Dehydro-4-deoxy-D-glucarate <=> 2,5-Dioxopentanoate + H2O + CO2 (R02279, EC 4.2.1.41). Catalysed by 5-dehydro-4-deoxyglucarate dehydratase: HEP86_10705.
  2,5-Dioxopentanoate <=> 2-Oxoglutarate. 2,5-Dioxopentanoate + NAD+ + H2O <=> 2-Oxoglutarate + NADH + H+ (R11768, EC 1.2.1.-). Catalysed by alpha-ketoglutaric semialdehyde dehydrogenase: HEP86_02165, HEP86_39190.
  D-Glucarate <=> 2-Dehydro-3-deoxy-D-glucarate. D-Glucarate <=> 2-Dehydro-3-deoxy-D-glucarate + H2O (R08056, EC 4.2.1.40). Catalysed by glucarate dehydratase: HEP86_14180.
  3-Dehydro-L-gulonate <=> 3-Dehydro-L-gulonate 6-phosphate. 3-Dehydro-L-gulonate + ATP <=> 3-Dehydro-L-gulonate 6-phosphate + ADP (R07127, EC 2.7.1.53). Catalysed by L-xylulokinase: HEP86_00355.
  L-Xylulose <=> L-Xylulose 5-phosphate. ATP + L-Xylulose <=> ADP + L-Xylulose 5-phosphate (R01901, EC 2.7.1.53). Catalysed by L-xylulokinase: HEP86_00355.
  O-Succinyl-L-homoserine <=> 2-Oxobutanoate. O-Succinyl-L-homoserine + H2O <=> 2-Oxobutanoate + Succinate + Ammonia (R00999, EC 2.5.1.48). Catalysed by cystathionine gamma-synthase: HEP86_05135, HEP86_25820.
  O-Succinyl-L-homoserine <=> L-Homocysteine. O-Succinyl-L-homoserine + Hydrogen sulfide <=> L-Homocysteine + Succinate (R01288, EC 2.5.1.48). Catalysed by cystathionine gamma-synthase: HEP86_05135, HEP86_25820.
  Indole-3-acetaldehyde <=> Indole-3-acetate. Indole-3-acetaldehyde + NAD+ + H2O <=> Indole-3-acetate + NADH + H+ (R02678, EC 1.2.1.3). Catalysed by aldehyde dehydrogenase (NAD+): HEP86_09675, HEP86_12950, HEP86_23075, HEP86_25575.
  (Indol-3-yl)acetamide <=> Indole-3-acetate. (Indol-3-yl)acetamide + H2O <=> Indole-3-acetate + Ammonia (R03096, EC 3.5.1.4). Catalysed by amidase: HEP86_29780, HEP86_32725, HEP86_33515.
  (Indol-3-yl)acetamide <=> 3-Indoleacetonitrile. (Indol-3-yl)acetamide <=> 3-Indoleacetonitrile + H2O (R04020, EC 4.2.1.84). Catalysed by nitrile hydratase subunit alpha: HEP86_11415.
  L-Formylkynurenine <=> Formylanthranilate. L-Formylkynurenine + H2O <=> Formylanthranilate + L-Alanine (R03936, EC 3.7.1.3). Catalysed by kynureninase: kynU.
  Anthranilate <=> L-Kynurenine. L-Kynurenine + H2O <=> Anthranilate + L-Alanine (R00987, EC 3.7.1.3). Catalysed by kynureninase: kynU.
  3-Hydroxyanthranilate <=> Cinnavalininate. 2 3-Hydroxyanthranilate + 4 Oxygen <=> Cinnavalininate + 2 Superoxide + 2 Hydrogen peroxide + 2 H+ (R02670, EC 1.11.1.21, 1.11.1.6). Catalysed by catalase: HEP86_26175, HEP86_26905, HEP86_31900; catalase-peroxidase: katG.
  Nicotinate D-ribonucleotide <=> Nicotinate. Nicotinate D-ribonucleotide + Diphosphate + ADP + Orthophosphate <=> Nicotinate + 5-Phospho-alpha-D-ribose 1-diphosphate + ATP + H2O + H+ (R01724, EC 6.3.4.21). Catalysed by nicotinate phosphoribosyltransferase: HEP86_15855.
  Nicotinate <=> Nicotinamide. Nicotinamide + H2O <=> Nicotinate + Ammonia (R01268, EC 3.5.1.19). Catalysed by nicotinamidase/pyrazinamidase: HEP86_15860.
  Nicotinate D-ribonucleotide <=> Deamino-NAD+. Deamino-NAD+ + H2O <=> AMP + Nicotinate D-ribonucleotide (R03004, EC 3.6.1.22). Catalysed by NAD+ diphosphatase: nudC (HEP86_26760).
  Nicotinate D-ribonucleotide <=> Nicotinate D-ribonucleoside. Nicotinate D-ribonucleotide + H2O <=> Nicotinate D-ribonucleoside + Orthophosphate (R03346, EC 3.1.3.5). Catalysed by 5'-nucleotidase: HEP86_08710, HEP86_23880; 5'-nucleotidase: HEP86_15600.
  Nicotinate D-ribonucleoside <=> Nicotinate. Nicotinate D-ribonucleoside + Orthophosphate <=> Nicotinate + alpha-D-Ribose 1-phosphate + H+ (R02295, EC 2.4.2.1). Catalysed by purine-nucleoside phosphorylase: HEP86_25595.
  NAD+ <=> NADP+. ATP + NAD+ <=> ADP + NADP+ (R00104, EC 2.7.1.23). Catalysed by NAD+ kinase: HEP86_03125, HEP86_10075.
  NAD+ <=> Nicotinamide. NAD+ + Histone N6-acetyl-L-lysine + H2O <=> Nicotinamide + Histone-L-lysine + O-Acetyl-ADP-ribose + H+ (R10633, EC 2.3.1.286). Catalysed by NAD-dependent protein deacetylase/lipoamidase: HEP86_32855.
  NAD+ <=> Nicotinamide. NAD+ + Protein N6-acetyl-L-lysine + H2O <=> Nicotinamide + Protein lysine + O-Acetyl-ADP-ribose + H+ (R10634, EC 2.3.1.286). Catalysed by NAD-dependent protein deacetylase/lipoamidase: HEP86_32855.
  dGDP <=> dGTP. dGTP + Pyruvate <=> dGDP + Phosphoenolpyruvate (R01858, EC 2.7.1.40). Catalysed by pyruvate kinase: pyk.
  dGDP <=> dGMP. ATP + dGMP <=> ADP + dGDP (R02090, EC 2.7.4.8). Catalysed by guanylate kinase: gmk.
  dCDP <=> dCMP. ATP + dCMP <=> ADP + dCDP (R01665, EC 2.7.4.25). Catalysed by CMP/dCMP kinase: HEP86_09960.
  Links Enzyme N6-(lipoyl)lysine + 4-Methyl-2-oxopentanoate and [Dihydrolipoyllysine-residue (2-methylpropanoyl)transferase] S-(3-methylbutanoyl)dihydrolipoyllysine. 4-Methyl-2-oxopentanoate + Enzyme N6-(lipoyl)lysine <=> [Dihydrolipoyllysine-residue (2-methylpropanoyl)transferase] S-(3-methylbutanoyl)dihydrolipoyllysine + CO2 (R01702, EC 1.2.4.4). Catalysed by 2-oxoisovalerate dehydrogenase E1 component subunit alpha: pdhA; 2-oxoisovalerate dehydrogenase E1 component subunit beta: HEP86_20335, HEP86_20400.
  L-Alanine <=> Pyruvate. L-Alanine + NAD+ + H2O <=> Pyruvate + Ammonia + NADH + H+ (R00396, EC 1.4.1.1). Catalysed by alanine dehydrogenase: ald (HEP86_10005).
  L-Alanine <=> D-Alanine (R00401, EC 5.1.1.1). Catalysed by alanine racemase: alr (HEP86_18025).
  Formate <=> CO2. Formate + NAD+ <=> H+ + CO2 + NADH (R00519, EC 1.17.1.9). Catalysed by formate dehydrogenase: HEP86_34800; formate dehydrogenase subunit gamma: HEP86_09525.
  L-Citrulline <=> L-Arginine. L-Arginine + H2O <=> L-Citrulline + Ammonia (R00552, EC 3.5.3.6). Catalysed by arginine deiminase: HEP86_30605.
  4-Guanidinobutanamide <=> 4-Guanidinobutanoate. 4-Guanidinobutanamide + H2O <=> 4-Guanidinobutanoate + Ammonia (R03180, EC 3.5.1.4). Catalysed by amidase: HEP86_29780, HEP86_32725, HEP86_33515.
  L-Arginine <=> D-Arginine (R00567, EC 5.1.1.10). Catalysed by amino-acid racemase: HEP86_01195.
  D-Arginine <=> 5-Guanidino-2-oxopentanoate. D-Arginine + H2O + Oxygen <=> 5-Guanidino-2-oxopentanoate + Ammonia + Hydrogen peroxide (R02923, EC 1.4.3.3). Catalysed by D-amino-acid oxidase: HEP86_33625.
  Indole <=> L-Tryptophan. L-Serine + Indole <=> L-Tryptophan + H2O (R00674, EC 4.2.1.20). Catalysed by tryptophan synthase alpha chain: HEP86_11340; tryptophan synthase beta chain: trpB.
  D-Gluconic acid <=> 6-Phospho-D-gluconate. ATP + D-Gluconic acid <=> ADP + 6-Phospho-D-gluconate (R01737, EC 2.7.1.12). Catalysed by gluconokinase: HEP86_25370.
  O-Phospho-L-serine <=> L-Cysteine. O-Phospho-L-serine + Hydrogen sulfide <=> L-Cysteine + Orthophosphate (R07274, EC 2.5.1.47). Catalysed by cysteine synthase: HEP86_07340.
  O-Phospho-L-serine <=> S-Sulfo-L-cysteine. O-Phospho-L-serine + Thiosulfate <=> S-Sulfo-L-cysteine + Orthophosphate (R12092, EC 2.8.5.1). Catalysed by S-sulfo-L-cysteine synthase (3-phospho-L-serine-dependent): HEP86_31550.
  Tryptamine <=> Indole-3-acetaldehyde. Tryptamine + H2O + Oxygen <=> Indole-3-acetaldehyde + Ammonia + Hydrogen peroxide (R02173, EC 1.4.3.4). Catalysed by monoamine oxidase: HEP86_35800, HEP86_37955, HEP86_39260.
  Thymine <=> Thymidine. Thymidine + Orthophosphate <=> Thymine + 2-Deoxy-D-ribose 1-phosphate (R01570, EC 2.4.2.4). Catalysed by thymidine phosphorylase: HEP86_25495.
  Thymidine <=> dTMP. ATP + Thymidine <=> ADP + dTMP (R01567, EC 2.7.1.21). Catalysed by thymidine kinase: HEP86_29970.
  dTTP <=> dTMP. dTTP + H2O <=> dTMP + Diphosphate (R11323, EC 3.6.1.-). Catalysed by nucleoside triphosphate pyrophosphatase: HEP86_25645.
  Thymidine <=> dTMP. dTMP + H2O <=> Thymidine + Orthophosphate (R01569, EC 3.1.3.5). Catalysed by 5'-nucleotidase: HEP86_08710, HEP86_23880; 5'-nucleotidase: HEP86_15600.
  7,8-Diaminononanoate <=> 8-Amino-7-(carboxyamino)nonanoate. 7,8-Diaminononanoate + CO2 <=> 8-Amino-7-(carboxyamino)nonanoate (R12933, EC 6.3.3.3). Catalysed by dethiobiotin synthetase: bioD.
  3-Hydroxypimeloyl-CoA <=> 3-Oxopimeloyl-CoA. 3-Hydroxypimeloyl-CoA + NAD+ <=> 3-Oxopimeloyl-CoA + NADH + H+ (R05305, EC 1.1.1.35). Catalysed by 3-hydroxyacyl-CoA dehydrogenase / enoyl-CoA hydratase / 3-hydroxybutyryl-CoA epimerase: HEP86_33555.
  3-Oxopimeloyl-CoA <=> Glutaryl-CoA. 3-Oxopimeloyl-CoA + CoA <=> Glutaryl-CoA + Acetyl-CoA (R05586, EC 2.3.1.16). Catalysed by acetyl-CoA acyltransferase: HEP86_04815, HEP86_12990, HEP86_12890, HEP86_30835.
  (S)-Allantoin <=> (R)(-)-Allantoin (R03925, EC 5.1.99.3). Catalysed by allantoin racemase: HEP86_32035.
  Urea <=> HCO3-. Urea + 2 H2O <=> HCO3- + 2 Ammonia (R13420, EC 3.5.1.5). Catalysed by urease subunit alpha: HEP86_28535, HEP86_32480, HEP86_37535; urease subunit beta: ureB (HEP86_32485), HEP86_37530; urease subunit gamma: ureA (HEP86_32490), HEP86_37525; urease subunit gamma/beta: ureA (HEP86_28530).
  HCO3- <=> CO2. HCO3- + H+ <=> CO2 + H2O (R10092, EC 4.2.1.1). Catalysed by carbonic anhydrase: HEP86_05405, HEP86_11655, HEP86_22445, HEP86_26320.
  alpha-Maltose 1-phosphate <=> Amylose. alpha-Maltose 1-phosphate + Amylose(n) <=> Orthophosphate + Amylose(n+2) (R09994, EC 2.4.99.16). Catalysed by starch synthase (maltosyl-transferring): HEP86_27955.
  Starch <=> Dextrin. Starch <=> Dextrin + Maltose (R02112, EC 3.2.1.1). Catalysed by alpha-amylase: HEP86_34710; maltose alpha-D-glucosyltransferase / alpha-amylase: treS (HEP86_27950).
  Maltodextrin <=> Maltose. Maltodextrin + H2O <=> Maltose (R11262, EC 3.2.1.1). Catalysed by alpha-amylase: HEP86_34710; maltose alpha-D-glucosyltransferase / alpha-amylase: treS.
  Maltose <=> D-Glucose. Maltose + H2O <=> 2 D-Glucose (R00028, EC 3.2.1.20). Catalysed by alpha-glucosidase: HEP86_00740, HEP86_12425, HEP86_12445, HEP86_31315.
  Maltose <=> alpha,alpha-Trehalose (R01557, EC 5.4.99.16). Catalysed by maltose alpha-D-glucosyltransferase / alpha-amylase: treS.
  Maltose <=> alpha-Maltose 1-phosphate. ATP + Maltose <=> ADP + alpha-Maltose 1-phosphate (R09945, EC 2.7.1.175). Catalysed by maltokinase: HEP86_27945.
  Tetrahydrobiopterin <=> 4a-Hydroxytetrahydrobiopterin. L-Phenylalanine + Tetrahydrobiopterin + Oxygen <=> L-Tyrosine + 4a-Hydroxytetrahydrobiopterin (R07211, EC 1.14.16.1). Catalysed by phenylalanine-4-hydroxylase: HEP86_03785, HEP86_35515.
  4a-Hydroxytetrahydrobiopterin <=> Dihydrobiopterin. 4a-Hydroxytetrahydrobiopterin <=> Dihydrobiopterin + H2O (R04734, EC 4.2.1.96). Catalysed by 4a-hydroxytetrahydrobiopterin dehydratase: HEP86_33190.
  Naringenin <=> Naringenin 7-O-beta-D-glucoside. Naringenin 7-O-beta-D-glucoside + H2O <=> Naringenin + beta-D-Glucose (R13081, EC 3.2.1.21). Catalysed by beta-glucosidase: HEP86_14100.
  Tyramine <=> 4-Hydroxyphenylacetaldehyde. Tyramine + H2O + Oxygen <=> 4-Hydroxyphenylacetaldehyde + Ammonia + Hydrogen peroxide (R02382, EC 1.4.3.21, 1.4.3.4). Catalysed by monoamine oxidase: HEP86_35800, HEP86_37955, HEP86_39260; primary-amine oxidase: HEP86_31110.
  L-2,4-Diaminobutanoate <=> 1,3-Diaminopropane. L-2,4-Diaminobutanoate <=> 1,3-Diaminopropane + CO2 (R07650, EC 4.1.1.86). Catalysed by L-2,4-diaminobutyrate decarboxylase: HEP86_10130, HEP86_11215.
  1,3-Diaminopropane <=> 3-Aminopropanal. 1,3-Diaminopropane + Oxygen + H2O <=> 3-Aminopropanal + Ammonia + Hydrogen peroxide (R03139, EC 1.4.3.21). Catalysed by primary-amine oxidase: HEP86_31110.
  Ectoine <=> 5-Hydroxyectoine. Ectoine + 2-Oxoglutarate + Oxygen <=> 5-Hydroxyectoine + Succinate + CO2 (R08050, EC 1.14.11.55). Catalysed by ectoine hydroxylase: thpD (HEP86_10605).
  (S)-4-Hydroxymandelonitrile <=> Dhurrin. Dhurrin + H2O <=> (S)-4-Hydroxymandelonitrile + beta-D-Glucose (R10035, EC 3.2.1.21). Catalysed by beta-glucosidase: HEP86_14100.
  Galactosylceramide <=> GM4. Galactosylceramide + N-Acetylneuraminate <=> GM4 + H2O (R04018, EC 3.2.1.18). Catalysed by sialidase-1: HEP86_33240.
  Reduced FMN <=> Prenylated FMNH2. Dimethylallyl phosphate + Reduced FMN <=> Prenylated FMNH2 + Orthophosphate (R11225, EC 2.5.1.129). Catalysed by flavin prenyltransferase: HEP86_18715, HEP86_39215.
  Formaldehyde <=> Formate. Formaldehyde + NAD+ + H2O <=> Formate + NADH + H+ (R00604, EC 1.2.1.46). Catalysed by glutathione-independent formaldehyde dehydrogenase: HEP86_04000.
  S-(Hydroxymethyl)glutathione <=> S-Formylglutathione. S-(Hydroxymethyl)glutathione + NAD+ <=> S-Formylglutathione + NADH + H+ (R06983, EC 1.1.1.284). Catalysed by S-(hydroxymethyl)glutathione dehydrogenase / alcohol dehydrogenase: HEP86_09670, HEP86_12850.
  D-Galacturonate <=> D-Galactaro-1,5-lactone. D-Galacturonate + NAD+ <=> D-Galactaro-1,5-lactone + NADH + H+ (R10841, EC 1.1.1.203). Catalysed by uronate dehydrogenase: HEP86_10710.
  Dopamine <=> 3,4-Dihydroxyphenylacetaldehyde. Dopamine + H2O + Oxygen <=> 3,4-Dihydroxyphenylacetaldehyde + Ammonia + Hydrogen peroxide (R04300, EC 1.4.3.21, 1.4.3.4). Catalysed by monoamine oxidase: HEP86_35800, HEP86_37955, HEP86_39260; primary-amine oxidase: HEP86_31110.
  3-Methoxytyramine <=> 3-Methoxy-4-hydroxyphenylacetaldehyde. 3-Methoxytyramine + H2O + Oxygen <=> 3-Methoxy-4-hydroxyphenylacetaldehyde + Hydrogen peroxide + Ammonia (R04890, EC 1.4.3.4). Catalysed by monoamine oxidase: HEP86_35800, HEP86_37955, HEP86_39260.
  5-Oxoproline <=> L-Glutamate. ATP + 5-Oxoproline + 2 H2O <=> ADP + Orthophosphate + L-Glutamate (R00251, EC 3.5.2.9). Catalysed by 5-oxoprolinase (ATP-hydrolysing): HEP86_06590; 5-oxoprolinase (ATP-hydrolysing) subunit A: HEP86_06565.
  Propanoate <=> Propanoyl-CoA. ATP + Propanoate + CoA <=> ADP + Orthophosphate + Propanoyl-CoA (R00920, EC 6.2.1.13). Catalysed by acetate---CoA ligase (ADP-forming): HEP86_17815.
  Propanoate <=> Propanoyl-CoA. ATP + Propanoate + CoA <=> AMP + Diphosphate + Propanoyl-CoA (R00925, EC 6.2.1.1). Catalysed by acetyl-CoA synthetase: acsA, acs, HEP86_31845.
  Propanoate <=> Propanoyl phosphate. ATP + Propanoate <=> ADP + Propanoyl phosphate (R01353, EC 2.7.2.1). Catalysed by acetate kinase: HEP86_27880.
  D-Tagatose 6-phosphate <=> D-Tagatose 1,6-bisphosphate. D-Tagatose 6-phosphate + ATP <=> D-Tagatose 1,6-bisphosphate + ADP (R03236, EC 2.7.1.11). Catalysed by ATP-dependent phosphofructokinase / diphosphate-dependent phosphofructokinase: HEP86_11800, HEP86_27890, HEP86_37610.
  myo-Inositol 4-phosphate <=> myo-Inositol. myo-Inositol 4-phosphate + H2O <=> myo-Inositol + Orthophosphate (R01186, EC 3.1.3.25). Catalysed by myo-inositol-1(or 4)-monophosphatase: HEP86_02930, HEP86_30010, HEP86_31250, HEP86_34935.
  Glycerone <=> Glycerone phosphate. Phosphoenolpyruvate + Glycerone <=> Pyruvate + Glycerone phosphate (R01012, EC 2.7.1.121). Catalysed by phosphoenolpyruvate---glycerone phosphotransferase subunit DhaK: dhaK (HEP86_06975); phosphoenolpyruvate---glycerone phosphotransferase subunit DhaL: dhaL (HEP86_06980); phosphoenolpyruvate---glycerone phosphotransferase subunit DhaM: HEP86_06985.
  Agmatine <=> N-Carbamoylputrescine. Agmatine + H2O <=> N-Carbamoylputrescine + Ammonia (R01416, EC 3.5.3.12). Catalysed by agmatine deiminase: HEP86_28540, HEP86_38190.
  4-Aminobutyraldehyde <=> 4-Aminobutanoate. 4-Aminobutyraldehyde + NADP+ + H2O <=> 4-Aminobutanoate + NADPH + H+ (R01986, EC 1.2.1.3). Catalysed by aldehyde dehydrogenase (NAD+): HEP86_09675, HEP86_12950, HEP86_23075, HEP86_25575.
  4-Aminobutyraldehyde <=> 4-Aminobutanoate. 4-Aminobutyraldehyde + NAD+ + H2O <=> 4-Aminobutanoate + NADH + H+ (R02549, EC 1.2.1.3). Catalysed by aldehyde dehydrogenase (NAD+): HEP86_09675, HEP86_12950, HEP86_23075, HEP86_25575.
  N-Methylputrescine <=> 1-Methylpyrrolinium. N-Methylputrescine + Oxygen + H+ <=> 1-Methylpyrrolinium + Hydrogen peroxide + Ammonia (R04027, EC 1.4.3.21). Catalysed by primary-amine oxidase: HEP86_31110.
  Putrescine <=> 4-Aminobutyraldehyde. Putrescine + 2-Oxoglutarate <=> 4-Aminobutyraldehyde + L-Glutamate (R01155, EC 2.6.1.82). Catalysed by putrescine aminotransferase: HEP86_03410.
  L-Noradrenaline <=> 3,4-Dihydroxymandelaldehyde. L-Noradrenaline + H2O + Oxygen <=> 3,4-Dihydroxymandelaldehyde + Ammonia + Hydrogen peroxide (R02532, EC 1.4.3.4). Catalysed by monoamine oxidase: HEP86_35800, HEP86_37955, HEP86_39260.
  3,4-Dihydroxymandelaldehyde <=> L-Adrenaline. L-Adrenaline + H2O + Oxygen <=> 3,4-Dihydroxymandelaldehyde + Methylamine + Hydrogen peroxide (R02919, EC 1.4.3.4). Catalysed by monoamine oxidase: HEP86_35800, HEP86_37955, HEP86_39260.
  L-Metanephrine <=> 3-Methoxy-4-hydroxyphenylglycolaldehyde. L-Metanephrine + H2O + Oxygen <=> 3-Methoxy-4-hydroxyphenylglycolaldehyde + Hydrogen peroxide + Methylamine (R04894, EC 1.4.3.4). Catalysed by monoamine oxidase: HEP86_35800, HEP86_37955, HEP86_39260.
  3,4-Dihydroxymandelaldehyde <=> 3,4-Dihydroxyphenylethyleneglycol. 3,4-Dihydroxyphenylethyleneglycol + NAD+ <=> 3,4-Dihydroxymandelaldehyde + NADH + H+ (R04880, EC 1.1.1.1). Catalysed by alcohol dehydrogenase: HEP86_05025, HEP86_32380; S-(hydroxymethyl)glutathione dehydrogenase / alcohol dehydrogenase: HEP86_09670, HEP86_12850; alcohol dehydrogenase, propanol-preferring: HEP86_04645.
  L-Normetanephrine <=> 3-Methoxy-4-hydroxyphenylglycolaldehyde. L-Normetanephrine + H2O + Oxygen <=> 3-Methoxy-4-hydroxyphenylglycolaldehyde + Ammonia + Hydrogen peroxide (R04893, EC 1.4.3.4). Catalysed by monoamine oxidase: HEP86_35800, HEP86_37955, HEP86_39260.
  Creatinine <=> N-Methylhydantoin. Creatinine + H2O <=> N-Methylhydantoin + Ammonia (R02922, EC 3.5.4.21). Catalysed by cytosine/creatinine deaminase: HEP86_18370; cytosine/creatinine deaminase: HEP86_18745.
  L-Glutamate 5-semialdehyde <=> L-Glutamate. L-Glutamate 5-semialdehyde + NAD+ + H2O <=> L-Glutamate + NADH + H+ (R00245, EC 1.2.1.88). Catalysed by 1-pyrroline-5-carboxylate dehydrogenase: pruA.
  Lactose <=> alpha-D-Glucose + D-Galactose. Lactose + H2O <=> alpha-D-Glucose + D-Galactose (R01678, EC 3.2.1.23). Catalysed by beta-galactosidase: HEP86_34590.
  Raffinose <=> Sucrose. Raffinose + H2O <=> D-Galactose + Sucrose (R01103, EC 3.2.1.22). Catalysed by alpha-galactosidase: HEP86_06730, HEP86_07465, HEP86_34200.
  Melibiose <=> D-Glucose. Melibiose + H2O <=> D-Galactose + D-Glucose (R01101, EC 3.2.1.22). Catalysed by alpha-galactosidase: HEP86_06730, HEP86_07465, HEP86_34200.
  D-Gal alpha 1->6D-Gal alpha 1->6D-Glucose <=> D-Galactose. D-Gal alpha 1->6D-Gal alpha 1->6D-Glucose + H2O <=> D-Galactose + Melibiose (R05549, EC 3.2.1.22). Catalysed by alpha-galactosidase: HEP86_06730, HEP86_07465, HEP86_34200.
  Raffinose <=> Stachyose. Stachyose + H2O <=> Raffinose + D-Galactose (R03634, EC 3.2.1.22). Catalysed by alpha-galactosidase: HEP86_06730, HEP86_07465, HEP86_34200.
  sn-Glycerol 3-phosphate <=> Glycerol. sn-Glycerol 3-phosphate + H2O <=> Glycerol + Orthophosphate (R00841, EC 3.1.3.21). Catalysed by glycerol-1-phosphatase: HEP86_10120.
  sn-Glycerol 3-phosphate <=> Glycerone phosphate. sn-Glycerol 3-phosphate + NAD+ <=> Glycerone phosphate + NADH + H+ (R00842, EC 1.1.1.94). Catalysed by glycerol-3-phosphate dehydrogenase (NAD(P)+): HEP86_28720.
  sn-Glycerol 3-phosphate <=> Glycerone phosphate. sn-Glycerol 3-phosphate + NADP+ <=> Glycerone phosphate + NADPH + H+ (R00844, EC 1.1.1.94). Catalysed by glycerol-3-phosphate dehydrogenase (NAD(P)+): HEP86_28720.
  sn-Glycerol 3-phosphate <=> Glycerol. ATP + Glycerol <=> ADP + sn-Glycerol 3-phosphate (R00847, EC 2.7.1.30). Catalysed by glycerol kinase: glpK (HEP86_06465), glpK (HEP86_09285), glpK (HEP86_26305).
  sn-Glycerol 3-phosphate <=> Glycerone phosphate. sn-Glycerol 3-phosphate + FAD <=> Glycerone phosphate + FADH2 (R00848, EC 1.1.5.3). Catalysed by glycerol-3-phosphate dehydrogenase: HEP86_09290, HEP86_17910.
  N-Acetyl-D-glucosamine 6-phosphate <=> D-Glucosamine 6-phosphate. N-Acetyl-D-glucosamine 6-phosphate + H2O <=> D-Glucosamine 6-phosphate + Acetate (R02059, EC 3.5.1.25). Catalysed by N-acetylglucosamine-6-phosphate deacetylase: nagA (HEP86_24210).
  N-Acetyl-D-glucosamine 6-phosphate <=> N-Acetylmuramic acid 6-phosphate. (R)-Lactate + N-Acetyl-D-glucosamine 6-phosphate <=> N-Acetylmuramic acid 6-phosphate + H2O (R08555, EC 4.2.1.126). Catalysed by N-acetylmuramic acid 6-phosphate etherase: murQ (HEP86_24305).
  cis-4-Hydroxy-D-proline <=> 1-Pyrroline-4-hydroxy-2-carboxylate. cis-4-Hydroxy-D-proline + Oxygen <=> 1-Pyrroline-4-hydroxy-2-carboxylate + Hydrogen peroxide (R04221, EC 1.4.3.3). Catalysed by D-amino-acid oxidase: HEP86_33625.
  Lactosylceramide <=> Globotriaosylceramide. H2O + Globotriaosylceramide <=> D-Galactose + Lactosylceramide (R05961, EC 3.2.1.22). Catalysed by alpha-galactosidase: HEP86_06730, HEP86_07465, HEP86_34200.
  Globotriaosylceramide <=> Globoside. H2O + Globoside <=> N-Acetyl-D-galactosamine + Globotriaosylceramide (R05963, EC 3.2.1.52). Catalysed by hexosaminidase: HEP86_15345, HEP86_16015, HEP86_25330.
  GM3 <=> GM2. GM2 + H2O <=> GM3 + N-Acetyl-D-galactosamine (R06004, EC 3.2.1.52). Catalysed by hexosaminidase: HEP86_15345, HEP86_16015, HEP86_25330.
  CDP-diacylglycerol <=> Phosphatidylglycerophosphate. CDP-diacylglycerol + sn-Glycerol 3-phosphate <=> CMP + Phosphatidylglycerophosphate (R01801, EC 2.7.8.5). Catalysed by CDP-diacylglycerol---glycerol-3-phosphate 3-phosphatidyltransferase: pgsA (HEP86_29520).
  CDP-diacylglycerol + Phosphatidylglycerol <=> Cardiolipin. Phosphatidylglycerol + CDP-diacylglycerol <=> Cardiolipin + CMP (R02030, EC 2.7.8.41). Catalysed by cardiolipin synthase (CMP-forming): HEP86_06400.
  D-Glucose 6-phosphate <=> D-Glucose. ATP + D-Glucose <=> ADP + D-Glucose 6-phosphate (R00299, EC 2.7.1.2). Catalysed by glucokinase: HEP86_07475, HEP86_11835, HEP86_24215, HEP86_32120.
  D-Glucose 6-phosphate <=> D-Fructose 6-phosphate (R00771, EC 5.3.1.9). Catalysed by glucose-6-phosphate isomerase: pgi.
  D-Glucose 6-phosphate <=> 1D-myo-Inositol 3-phosphate (R07324, EC 5.5.1.4). Catalysed by myo-inositol-1-phosphate synthase: HEP86_20770.
  D-Ornithine <=> 5-Amino-2-oxopentanoic acid. D-Ornithine + H2O + Oxygen <=> 5-Amino-2-oxopentanoic acid + Ammonia + Hydrogen peroxide (R02457, EC 1.4.3.3). Catalysed by D-amino-acid oxidase: HEP86_33625.
  D-Ornithine <=> D-Arginine. D-Arginine + H2O <=> D-Ornithine + Urea (R02458, EC 3.5.3.10). Catalysed by guanidinobutyrase / D-arginase: speB (HEP86_15265).
  Lactosylceramide <=> Glucosylceramide. Lactosylceramide + H2O <=> Glucosylceramide + D-Galactose (R03355, EC 3.2.1.23). Catalysed by beta-galactosidase: HEP86_34590.
  Lactosylceramide sulfate <=> Gangliotriaosylceramide-II3 sulfate. Gangliotriaosylceramide-II3 sulfate + H2O <=> Lactosylceramide sulfate + N-Acetyl-D-galactosamine (R12963, EC 3.2.1.52). Catalysed by hexosaminidase: HEP86_15345, HEP86_16015, HEP86_25330.
  Glutathione <=> Cys-Gly. Glutathione + H2O <=> Cys-Gly + L-Glutamate (R00494, EC 3.4.19.13). Catalysed by gamma-glutamyltranspeptidase / glutathione hydrolase: ggt (HEP86_00455), ggt (HEP86_32720), HEP86_32865.
  Cys-Gly <=> Glycine + L-Cysteine. Cys-Gly + H2O <=> L-Cysteine + Glycine (R00899, EC 3.4.11.1, 3.4.11.2). Catalysed by leucyl aminopeptidase: HEP86_12090; aminopeptidase N: pepN (HEP86_14625), pepN (HEP86_14660).
  Glutathione <=> (5-L-Glutamyl)-L-amino acid. Glutathione + L-Amino acid <=> Cys-Gly + (5-L-Glutamyl)-L-amino acid (R01262, EC 2.3.2.2). Catalysed by gamma-glutamyltranspeptidase / glutathione hydrolase: ggt, HEP86_32865.
  R-S-Glutathione <=> R-S-Cysteinylglycine. R-S-Glutathione + H2O <=> R-S-Cysteinylglycine + L-Glutamate (R03916, EC 2.3.2.2). Catalysed by gamma-glutamyltranspeptidase / glutathione hydrolase: ggt, HEP86_32865.
  R-S-Cysteinylglycine <=> S-Substituted L-cysteine. R-S-Cysteinylglycine + H2O <=> S-Substituted L-cysteine + Glycine (R04951, EC 3.4.11.1, 3.4.11.2). Catalysed by leucyl aminopeptidase: HEP86_12090; aminopeptidase N: pepN.
  Glutathione disulfide <=> Glutathione. Hydrogen peroxide + 2 Glutathione <=> Glutathione disulfide + 2 H2O (R00274, EC 1.11.1.9). Catalysed by glutathione peroxidase: HEP86_05640.
  L-Fuculose 1-phosphate <=> Glycerone phosphate. L-Fuculose 1-phosphate <=> Glycerone phosphate + (S)-Lactaldehyde (R02262, EC 4.1.2.17). Catalysed by L-fuculose-phosphate aldolase: HEP86_10510, HEP86_32515.
  L-Fucose <=> L-Fucono-1,5-lactone. L-Fucose + NAD+ <=> L-Fucono-1,5-lactone + NADH + H+ (R08926, EC 1.1.1.122). Catalysed by D-threo-aldose 1-dehydrogenase: HEP86_09315.
  L-Fucono-1,5-lactone <=> L-Fuconate. L-Fucono-1,5-lactone + H2O <=> L-Fuconate (R10689, EC 3.1.1.120). Catalysed by L-fucono-1,5-lactonase: HEP86_09310.
  Nitroalkane <=> Nitrite. Ethylnitronate + Oxygen + Reduced FMN <=> Acetaldehyde + Nitrite + FMN + H2O (R00025, EC 1.13.12.16). Catalysed by nitronate monooxygenase: HEP86_14215.
  Peptide <=> L-Proline. Peptide + H2O <=> L-Proline + Peptide (R00135, EC 3.4.11.5). Catalysed by proline iminopeptidase: HEP86_15980.
  4-Hydroxy-2-oxoglutarate <=> Glyoxylate. 4-Hydroxy-2-oxoglutarate <=> Pyruvate + Glyoxylate (R00470, EC 4.1.3.42). Catalysed by 2-dehydro-3-deoxyphosphogluconate aldolase / (4S)-4-hydroxy-2-oxoglutarate aldolase: eda, HEP86_13270.
